A KEGG organism pathway
Organism: Colias croceus (clouded yellow) (Eukaryotes > Animals > Insects > Lepidoptera)
Derived from the reference map by orthology, which does not show that the pathway is active here.

[Reaction sequence 1]
1) beta-D-Glucose 6-phosphate => D-Glucono-1,5-lactone 6-phosphate. beta-D-Glucose 6-phosphate + NADP+ <=> D-Glucono-1,5-lactone 6-phosphate + NADPH + H+ (R02736, EC 1.1.1.363, 1.1.1.49). Catalysed by glucose-6-phosphate 1-dehydrogenase: Zw (123705879). Alternatively: beta-D-Glucose 6-phosphate + NAD+ <=> D-Glucono-1,5-lactone 6-phosphate + NADH + H+ (R10907, EC 1.1.1.363). Catalysed by glucose-6-phosphate 1-dehydrogenase: Zw.
2) D-Glucono-1,5-lactone 6-phosphate => 6-Phospho-D-gluconate. D-Glucono-1,5-lactone 6-phosphate + H2O <=> 6-Phospho-D-gluconate (R02035, EC 3.1.1.31). Catalysed by 6-phosphogluconolactonase: 6pgl (123703166).
3) 6-Phospho-D-gluconate => D-Ribulose 5-phosphate. 6-Phospho-D-gluconate + NADP+ <=> D-Ribulose 5-phosphate + CO2 + NADPH + H+ (R01528, EC 1.1.1.44). Catalysed by 6-phosphogluconate dehydrogenase: Pgd (123705083). Alternatively: 6-Phospho-D-gluconate + NAD+ <=> D-Ribulose 5-phosphate + CO2 + NADH + H+ (R10221, EC 1.1.1.343). Catalysed by 6-phosphogluconate dehydrogenase: Pgd.
4) D-Ribulose 5-phosphate <=> D-Xylulose 5-phosphate (R01529, EC 5.1.3.1). Catalysed by ribulose-phosphate 3-epimerase: Rpe (123693430).
5) From the product of step 3: D-Ribulose 5-phosphate <=> D-Ribose 5-phosphate. D-Ribose 5-phosphate <=> D-Ribulose 5-phosphate (R01056, EC 5.3.1.6). Catalysed by ribose 5-phosphate isomerase A: Rpi (123692066).
6) D-Ribose 5-phosphate + D-Xylulose 5-phosphate <=> Sedoheptulose 7-phosphate + D-Glyceraldehyde 3-phosphate. Sedoheptulose 7-phosphate + D-Glyceraldehyde 3-phosphate <=> D-Ribose 5-phosphate + D-Xylulose 5-phosphate (R01641, EC 2.2.1.1). Catalysed by transketolase: 123700985.
7) Sedoheptulose 7-phosphate + D-Glyceraldehyde 3-phosphate <=> D-Erythrose 4-phosphate + D-Fructose 6-phosphate (R08575, EC 2.2.1.2). Catalysed by transaldolase: Taldo (123692061).
8) D-Erythrose 4-phosphate + D-Xylulose 5-phosphate <=> D-Fructose 6-phosphate + D-Glyceraldehyde 3-phosphate. D-Fructose 6-phosphate + D-Glyceraldehyde 3-phosphate <=> D-Erythrose 4-phosphate + D-Xylulose 5-phosphate (R01067, EC 2.2.1.1). Catalysed by transketolase: 123700985.
9) D-Fructose 6-phosphate <=> alpha-D-Glucose 6-phosphate. alpha-D-Glucose 6-phosphate <=> D-Fructose 6-phosphate (R13199, EC 5.3.1.9). Catalysed by glucose-6-phosphate isomerase: Pgi (123701660).
10) alpha-D-Glucose 6-phosphate <=> beta-D-Glucose 6-phosphate (R02739, EC 5.3.1.9). Catalysed by glucose-6-phosphate isomerase: Pgi.

[Reaction sequence 2]
1) alpha-D-Glucose => alpha-D-Glucose 6-phosphate. ATP + alpha-D-Glucose <=> ADP + alpha-D-Glucose 6-phosphate (R01786, EC 2.7.1.1). Catalysed by hexokinase: Hex-A (123696913), 123703521. Alternatively: alpha-D-Glucose + ADP <=> alpha-D-Glucose 6-phosphate + AMP (R09085, EC 2.7.1.147). Catalysed by ADP-dependent glucokinase: 123697512.
2) alpha-D-Glucose 6-phosphate <=> D-Fructose 6-phosphate. Reaction R13199 (Pgi), as in step 9 of reaction sequence 1.
3) D-Fructose 6-phosphate => D-Fructose 1,6-bisphosphate. ATP + D-Fructose 6-phosphate <=> ADP + D-Fructose 1,6-bisphosphate (R00756, EC 2.7.1.11). Catalysed by 6-phosphofructokinase 1: Pfk (123697309).
4) D-Fructose 1,6-bisphosphate <=> Glycerone phosphate + D-Glyceraldehyde 3-phosphate (R01068, EC 4.1.2.13). Catalysed by fructose-bisphosphate aldolase, class I: 123700153, 123700155, 123700502.
5) Glycerone phosphate <=> D-Glyceraldehyde 3-phosphate. D-Glyceraldehyde 3-phosphate <=> Glycerone phosphate (R01015, EC 5.3.1.1). Catalysed by triosephosphate isomerase (TIM): Tpi (123705514).
6) D-Glyceraldehyde 3-phosphate <=> 3-Phospho-D-glyceroyl phosphate. D-Glyceraldehyde 3-phosphate + Orthophosphate + NAD+ <=> 3-Phospho-D-glyceroyl phosphate + NADH + H+ (R01061, EC 1.2.1.12). Catalysed by glyceraldehyde 3-phosphate dehydrogenase (phosphorylating): 123697792.
7) 3-Phospho-D-glyceroyl phosphate <=> 3-Phospho-D-glycerate. ATP + 3-Phospho-D-glycerate <=> ADP + 3-Phospho-D-glyceroyl phosphate (R01512, EC 2.7.2.3). Catalysed by phosphoglycerate kinase: Pgk (123698536).
8) 3-Phospho-D-glycerate <=> 2-Phospho-D-glycerate. 2-Phospho-D-glycerate <=> 3-Phospho-D-glycerate (R01518, EC 5.4.2.11). Catalysed by 2,3-bisphosphoglycerate-dependent phosphoglycerate mutase: Pglym (123700532).
9) 2-Phospho-D-glycerate <=> Phosphoenolpyruvate. 2-Phospho-D-glycerate <=> Phosphoenolpyruvate + H2O (R00658, EC 4.2.1.11). Catalysed by enolase 1/2/3: Eno (123695960), 123705104.
10) Phosphoenolpyruvate => Pyruvate. ATP + Pyruvate <=> ADP + Phosphoenolpyruvate (R00200, EC 2.7.1.40). Catalysed by pyruvate kinase: 123693164, 123693476.

[Reaction sequence 3]
1) Acetyl-CoA + Oxaloacetate <=> Citrate. Citrate + CoA <=> Acetyl-CoA + H2O + Oxaloacetate (R00351, EC 2.3.3.1). Catalysed by citrate synthase: kdn (123705595).
2) Citrate => Isocitrate. Citrate <=> cis-Aconitate + H2O (R01325, EC 4.2.1.3). Catalysed by aconitate hydratase: mAcon1 (123695393), 123704643. Then: Isocitrate <=> cis-Aconitate + H2O (R01900, EC 4.2.1.3). Catalysed by aconitate hydratase: mAcon1, 123704643. Alternatively: Citrate <=> Isocitrate (R01324, EC 4.2.1.3). Catalysed by aconitate hydratase: mAcon1, 123704643.
3) Isocitrate => 2-Oxoglutarate. Isocitrate + NADP+ <=> Oxalosuccinate + NADPH + H+ (R01899, EC 1.1.1.42). Catalysed by isocitrate dehydrogenase: Idh (123691000), 123701798. Then: Oxalosuccinate <=> 2-Oxoglutarate + CO2 (R00268, EC 1.1.1.42). Catalysed by isocitrate dehydrogenase: Idh, 123701798. Alternatively: Isocitrate + NADP+ <=> 2-Oxoglutarate + CO2 + NADPH + H+ (R00267, EC 1.1.1.42). Catalysed by isocitrate dehydrogenase: Idh, 123701798. Alternatively: Isocitrate + NAD+ <=> 2-Oxoglutarate + CO2 + NADH + H+ (R00709, EC 1.1.1.41). Catalysed by isocitrate dehydrogenase (NAD+): Idh3a (123698765), Idh3b (123702944), Idh3g (123704412).
4) 2-Oxoglutarate + Enzyme N6-(lipoyl)lysine => [Dihydrolipoyllysine-residue succinyltransferase] S-succinyldihydrolipoyllysine. 2-Oxoglutarate + Thiamin diphosphate <=> 3-Carboxy-1-hydroxypropyl-ThPP + CO2 (R00621, EC 1.2.4.2). Catalysed by 2-oxoglutarate dehydrogenase E1 component: 123691157, Nc73EF (123692888). Then: 3-Carboxy-1-hydroxypropyl-ThPP + Enzyme N6-(lipoyl)lysine <=> [Dihydrolipoyllysine-residue succinyltransferase] S-succinyldihydrolipoyllysine + Thiamin diphosphate (R03316, EC 1.2.4.2). Catalysed by 2-oxoglutarate dehydrogenase E1 component: 123691157, Nc73EF. Alternatively: 2-Oxoglutarate + Enzyme N6-(lipoyl)lysine <=> [Dihydrolipoyllysine-residue succinyltransferase] S-succinyldihydrolipoyllysine + CO2 (R01700, EC 1.2.4.2). Catalysed by 2-oxoglutarate dehydrogenase E1 component: 123691157, Nc73EF.
5) [Dihydrolipoyllysine-residue succinyltransferase] S-succinyldihydrolipoyllysine => Succinyl-CoA + Enzyme N6-(dihydrolipoyl)lysine. Succinyl-CoA + Enzyme N6-(dihydrolipoyl)lysine <=> CoA + [Dihydrolipoyllysine-residue succinyltransferase] S-succinyldihydrolipoyllysine (R02570, EC 2.3.1.61). Catalysed by 2-oxoglutarate dehydrogenase E2 component (dihydrolipoamide succinyltransferase): 123699743, 123702326.
6) Enzyme N6-(dihydrolipoyl)lysine => Enzyme N6-(lipoyl)lysine. Enzyme N6-(dihydrolipoyl)lysine + NAD+ <=> Enzyme N6-(lipoyl)lysine + NADH + H+ (R07618, EC 1.8.1.4). Catalysed by dihydrolipoyl dehydrogenase: DLDH (123692349).
7) Succinyl-CoA <=> Succinate. GTP + Succinate + CoA <=> GDP + Orthophosphate + Succinyl-CoA (R00432, EC 6.2.1.4). Catalysed by succinyl-CoA synthetase alpha subunit: Scsalpha1 (123700701); succinyl-CoA synthetase beta subunit: ScsbetaG (123699483), ScsbetaA (123700992). Alternatively: ITP + Succinate + CoA <=> IDP + Orthophosphate + Succinyl-CoA (R00727, EC 6.2.1.4). Catalysed by succinyl-CoA synthetase alpha subunit: Scsalpha1; succinyl-CoA synthetase beta subunit: ScsbetaG, ScsbetaA.
8) Succinate <=> Fumarate. Quinone + Succinate <=> Hydroquinone + Fumarate (R02164, EC 1.3.5.1). Catalysed by succinate dehydrogenase (ubiquinone) flavoprotein subunit: SdhA (123697892), 123705582; succinate dehydrogenase (ubiquinone) iron-sulfur subunit: 123701158, SdhB (123702852); succinate dehydrogenase (ubiquinone) cytochrome b560 subunit: 123696649; succinate dehydrogenase (ubiquinone) membrane anchor subunit: SdhD (123699658).
9) Fumarate <=> (S)-Malate. (S)-Malate <=> Fumarate + H2O (R01082, EC 4.2.1.2). Catalysed by fumarate hydratase, class II: 123697275.
10) (S)-Malate <=> Oxaloacetate. (S)-Malate + NAD+ <=> Oxaloacetate + NADH + H+ (R00342, EC 1.1.1.37). Catalysed by malate dehydrogenase: Mdh1 (123693935); malate dehydrogenase: 123696316, Mdh2 (123700130).

[Reaction sequence 4]
1) Propanoyl-CoA => Propenoyl-CoA. Electron-transferring flavoprotein + Propanoyl-CoA <=> Reduced electron-transferring flavoprotein + Propenoyl-CoA (R04432, EC 1.3.8.1). Catalysed by butyryl-CoA dehydrogenase: Arc42 (123700180). Alternatively: Propanoyl-CoA + Oxygen <=> Propenoyl-CoA + Hydrogen peroxide (R12356, EC 1.3.3.6). Catalysed by acyl-CoA oxidase: 123690829, Acox3 (123691114), 123693776, 123693847, 123693852, 123694548, 123694871, 123704990.
2) Propenoyl-CoA => 3-Hydroxypropionyl-CoA. 3-Hydroxypropionyl-CoA <=> Propenoyl-CoA + H2O (R03045, EC 4.2.1.17). Catalysed by enoyl-CoA hydratase: Echs1 (123695758).
3) 3-Hydroxypropionyl-CoA => 3-Hydroxypropanoate. 3-Hydroxypropanoate + CoA <=> 3-Hydroxypropionyl-CoA + H2O (R03158, EC 3.1.2.4). Catalysed by 3-hydroxyisobutyryl-CoA hydrolase: Hibch (123693347).
4) 3-Hydroxypropanoate => 3-Oxopropanoate. 3-Hydroxypropanoate + NAD+ <=> 3-Oxopropanoate + NADH + H+ (R01608, EC 1.1.1.59). Catalysed by 3-hydroxyisobutyrate/3-hydroxypropionate dehydrogenase: hibadh (123695503).
5) 3-Oxopropanoate => Acetyl-CoA. 3-Oxopropanoate + CoA + NAD+ <=> Acetyl-CoA + CO2 + NADH + H+ (R00705, EC 1.2.1.18, 1.2.1.27). Catalysed by malonate-semialdehyde dehydrogenase (acetylating) / methylmalonate-semialdehyde dehydrogenase: 123697403. Alternatively: 3-Oxopropanoate + CoA + NADP+ <=> Acetyl-CoA + CO2 + NADPH + H+ (R00706, EC 1.2.1.18). Catalysed by malonate-semialdehyde dehydrogenase (acetylating) / methylmalonate-semialdehyde dehydrogenase: 123697403.

[Reaction sequence 5]
1) Glycine + Lipoylprotein <=> [Protein]-S8-aminomethyldihydrolipoyllysine + CO2 (R03425, EC 1.4.4.2). Catalysed by glycine cleavage system P protein (glycine dehydrogenase): 123692428.
2) [Protein]-S8-aminomethyldihydrolipoyllysine + Tetrahydrofolate <=> Dihydrolipoylprotein + 5,10-Methylenetetrahydrofolate + Ammonia (R04125, EC 2.1.2.10). Catalysed by glycine cleavage system T protein (aminomethyltransferase): 123700827.
3) Dihydrolipoylprotein => Lipoylprotein. Dihydrolipoylprotein + NAD+ <=> Lipoylprotein + NADH + H+ (R03815, EC 1.8.1.4). Catalysed by dihydrolipoyl dehydrogenase: DLDH.
4) From the substrate of step 2: Glycine + Tetrahydrofolate => Ammonia + 5,10-Methylenetetrahydrofolate. Glycine + Tetrahydrofolate + NAD+ <=> 5,10-Methylenetetrahydrofolate + Ammonia + CO2 + NADH + H+ (R01221, EC 1.4.1.27). Catalysed by glycine cleavage system P protein (glycine dehydrogenase): 123692428; dihydrolipoyl dehydrogenase: DLDH; glycine cleavage system T protein (aminomethyltransferase): 123700827; glycine cleavage system H protein: 123694343, 123705388.

[Reaction sequence 6]
1) 3-Phospho-D-glycerate => 3-Phosphonooxypyruvate. 3-Phospho-D-glycerate + NAD+ <=> 3-Phosphonooxypyruvate + NADH + H+ (R01513, EC 1.1.1.95). Catalysed by D-3-phosphoglycerate dehydrogenase / 2-oxoglutarate reductase: 123705087.
2) 3-Phosphonooxypyruvate => O-Phospho-L-serine. O-Phospho-L-serine + 2-Oxoglutarate <=> 3-Phosphonooxypyruvate + L-Glutamate (R04173, EC 2.6.1.52). Catalysed by phosphoserine aminotransferase: Psat1 (123693334).
3) O-Phospho-L-serine => L-Serine. O-Phospho-L-serine + H2O <=> L-Serine + Orthophosphate (R00582, EC 3.1.3.3). Catalysed by phosphoserine phosphatase: aay (123696499).

[Reaction sequence 7 (genes listed for only part of it)]
1) CO2 + D-Ribulose 1,5-bisphosphate => 3-Phospho-D-glycerate. Reaction R00024. No gene is listed for this step.
2) 3-Phospho-D-glycerate <=> 3-Phospho-D-glyceroyl phosphate. Reaction R01512 (Pgk), as in step 7 of reaction sequence 2.
3) 3-Phospho-D-glyceroyl phosphate <=> D-Glyceraldehyde 3-phosphate. Reaction R01061 (123697792), as in step 6 of reaction sequence 2.
4) D-Glyceraldehyde 3-phosphate <=> Glycerone phosphate. Reaction R01015 (Tpi), as in step 5 of reaction sequence 2.
5) D-Glyceraldehyde 3-phosphate + Glycerone phosphate <=> D-Fructose 1,6-bisphosphate. Reaction R01068 (123700153, 123700155, 123700502), as in step 4 of reaction sequence 2.
6) D-Fructose 1,6-bisphosphate => D-Fructose 6-phosphate. D-Fructose 1,6-bisphosphate + H2O <=> D-Fructose 6-phosphate + Orthophosphate (R00762, EC 3.1.3.11). Catalysed by fructose-1,6-bisphosphatase I: fbp (123698575).
7) D-Fructose 6-phosphate + D-Glyceraldehyde 3-phosphate <=> D-Erythrose 4-phosphate + D-Xylulose 5-phosphate. Reaction R01067 (123700985), as in step 8 of reaction sequence 1.
8) D-Erythrose 4-phosphate + Glycerone phosphate => Sedoheptulose 1,7-bisphosphate. Sedoheptulose 1,7-bisphosphate <=> Glycerone phosphate + D-Erythrose 4-phosphate (R01829, EC 4.1.2.13). Catalysed by fructose-bisphosphate aldolase, class I: 123700153, 123700155, 123700502.
9) From the product of step 7: D-Erythrose 4-phosphate + D-Fructose 6-phosphate <=> Sedoheptulose 7-phosphate + D-Glyceraldehyde 3-phosphate. Reaction R08575 (Taldo), as in step 7 of reaction sequence 1.
10) From the product of step 8: Sedoheptulose 1,7-bisphosphate => Sedoheptulose 7-phosphate. Reaction R01845. No gene is listed for this step.
11) Sedoheptulose 7-phosphate + D-Glyceraldehyde 3-phosphate <=> D-Ribose 5-phosphate + D-Xylulose 5-phosphate. Reaction R01641 (123700985), as in step 6 of reaction sequence 1.
12) D-Ribose 5-phosphate <=> D-Ribulose 5-phosphate. Reaction R01056 (Rpi), as in step 5 of reaction sequence 1.
13) From the product of step 11: D-Xylulose 5-phosphate <=> D-Ribulose 5-phosphate. Reaction R01529 (Rpe), as in step 4 of reaction sequence 1.
14) D-Ribulose 5-phosphate => D-Ribulose 1,5-bisphosphate. Reaction R01523. No gene is listed for this step.

[Reaction sequence 8 (genes listed for only part of it)]
1) D-Ribulose 1,5-bisphosphate => 2-Phosphoglycolate + 3-Phospho-D-glycerate. Reaction R03140. No gene is listed for this step.
2) 2-Phosphoglycolate => Glycolate. 2-Phosphoglycolate + H2O <=> Glycolate + Orthophosphate (R01334, EC 3.1.3.18). Catalysed by phosphoglycolate phosphatase: 123694644.
3) Glycolate + Oxygen <=> Glyoxylate + Hydrogen peroxide (R00475, EC 1.1.3.15). Catalysed by (S)-2-hydroxy-acid oxidase: Hao (123704776).
4) Hydrogen peroxide => Oxygen. 2 Hydrogen peroxide <=> Oxygen + 2 H2O (R00009, EC 1.11.1.6). Catalysed by catalase: 123692525, 123692610, 123692613, 123692614, 123698249, 123698251, 123703684, 123703722, 123704266, 123704268, Cat (123705264).
5) From the product of step 3: Glyoxylate + L-Glutamate => 2-Oxoglutarate + Glycine. Glycine + 2-Oxoglutarate <=> Glyoxylate + L-Glutamate (R00372, EC 2.6.1.44). Catalysed by alanine-glyoxylate transaminase / (R)-3-amino-2-methylpropionate-pyruvate transaminase: 123694349; alanine-glyoxylate transaminase / serine-glyoxylate transaminase / serine-pyruvate transaminase: Agxt (123696440).
Alternative to step 5: Glyoxylate => Glycine. L-Alanine + Glyoxylate <=> Pyruvate + Glycine (R00369, EC 2.6.1.44). Catalysed by alanine-glyoxylate transaminase / (R)-3-amino-2-methylpropionate-pyruvate transaminase: 123694349; alanine-glyoxylate transaminase / serine-glyoxylate transaminase / serine-pyruvate transaminase: Agxt.
6) Glycine => L-Serine. 5,10-Methylenetetrahydrofolate + Glycine + H2O <=> Tetrahydrofolate + L-Serine (R00945, EC 2.1.2.1). Catalysed by glycine hydroxymethyltransferase: Shmt (123695870).
7) L-Serine + Glyoxylate <=> Hydroxypyruvate + Glycine (R00588, EC 2.6.1.45). Catalysed by alanine-glyoxylate transaminase / serine-glyoxylate transaminase / serine-pyruvate transaminase: Agxt.
8) Hydroxypyruvate => D-Glycerate. Reaction R01388 or R01392. No gene is listed for this step.
9) D-Glycerate => 3-Phospho-D-glycerate. Reaction R01514. No gene is listed for this step.
10) From the product of step 7: Glycine => Ammonia. Reaction R01221 (123692428, DLDH, 123700827, 123694343, 123705388), as in step 4 of reaction sequence 5.

[Further reactions]
Crotonoyl-CoA <=> (S)-3-Hydroxybutanoyl-CoA. (S)-3-Hydroxybutanoyl-CoA <=> Crotonoyl-CoA + H2O (R03026, EC 4.2.1.17). Catalysed by enoyl-CoA hydratase: Echs1.
Acetoacetyl-CoA <=> Acetyl-CoA. 2 Acetyl-CoA <=> CoA + Acetoacetyl-CoA (R00238, EC 2.3.1.9). Catalysed by acetyl-CoA C-acetyltransferase: Acat1 (123697006), 123700077, 123700078.
Pyruvate => Oxaloacetate. ATP + Pyruvate + HCO3- <=> ADP + Orthophosphate + Oxaloacetate (R00344, EC 6.4.1.1). Catalysed by pyruvate carboxylase: PCB (123697134).
D-Glycerate => 2-Phospho-D-glycerate. D-Glycerate + ATP <=> 2-Phospho-D-glycerate + ADP (R08572, EC 2.7.1.165). Catalysed by glycerate 2-kinase: 123702941.
Oxaloacetate <=> L-Aspartate. L-Aspartate + 2-Oxoglutarate <=> Oxaloacetate + L-Glutamate (R00355, EC 2.6.1.1). Catalysed by aspartate aminotransferase, cytoplasmic: Got1 (123702929); aspartate aminotransferase, mitochondrial: Got2 (123706177).
Pyruvate <=> L-Alanine. L-Alanine + 2-Oxoglutarate <=> Pyruvate + L-Glutamate (R00258, EC 2.6.1.2). Catalysed by alanine transaminase: 123694412, 123694448.
Acetate => Acetyl-CoA. ATP + Acetate + CoA <=> AMP + Diphosphate + Acetyl-CoA (R00235, EC 6.2.1.1). Catalysed by acetyl-CoA synthetase: AcCoAS (123705618).
(S)-Malate <=> Pyruvate + CO2. (S)-Malate + NADP+ <=> Pyruvate + CO2 + NADPH + H+ (R00216, EC 1.1.1.40). Catalysed by malate dehydrogenase (oxaloacetate-decarboxylating)(NADP+): 123694740, Men-b (123694885), 123695209.
O-Acetyl-L-serine + Hydrogen sulfide => L-Cysteine. O-Acetyl-L-serine + Hydrogen sulfide <=> L-Cysteine + Acetate (R00897, EC 2.5.1.47). Catalysed by cysteine synthase: 123694207, 123694251, 123696049.
D-Ribose 5-phosphate <=> 5-Phospho-alpha-D-ribose 1-diphosphate. ATP + D-Ribose 5-phosphate <=> AMP + 5-Phospho-alpha-D-ribose 1-diphosphate (R01049, EC 2.7.6.1). Catalysed by ribose-phosphate pyrophosphokinase: Prps (123698561), 123698652.
2-Oxoglutarate <=> L-Glutamate. L-Glutamate + NADP+ + H2O <=> 2-Oxoglutarate + Ammonia + NADPH + H+ (R00248, EC 1.4.1.3). Catalysed by glutamate dehydrogenase (NAD(P)+): 123694895, Gdh (123694964).
Pyruvate => Acetyl-CoA. Pyruvate + CoA + NAD+ <=> Acetyl-CoA + CO2 + NADH + H+ (R00209, EC 1.2.1.104). Catalysed by pyruvate dehydrogenase E1 component subunit alpha: L(b002) (123701287); pyruvate dehydrogenase E1 component subunit beta: Pdhb (123695023); dihydrolipoyl dehydrogenase: DLDH; pyruvate dehydrogenase E2 component (dihydrolipoyllysine-residue acetyltransferase): muc (123697967).
Butanoyl-CoA => Crotonoyl-CoA. Butanoyl-CoA + FAD <=> FADH2 + Crotonoyl-CoA (R01175, EC 1.3.3.6, 1.3.8.1). Catalysed by acyl-CoA oxidase: 123690829, Acox3, 123693776, 123693847, 123693852, 123694548, 123694871, 123704990; butyryl-CoA dehydrogenase: Arc42.
2-Oxoglutarate => Succinyl-CoA. 2-Oxoglutarate + CoA + NAD+ <=> Succinyl-CoA + CO2 + NADH + H+ (R08549, EC 1.2.1.105). Catalysed by 2-oxoglutarate dehydrogenase E1 component: 123691157, Nc73EF; dihydrolipoyl dehydrogenase: DLDH; 2-oxoglutarate dehydrogenase E2 component (dihydrolipoamide succinyltransferase): 123699743, 123702326.
alpha-D-Glucose 6-phosphate <=> beta-D-Fructose 6-phosphate (R02740, EC 5.3.1.9). Catalysed by glucose-6-phosphate isomerase: Pgi.
L-Serine => Ammonia + Pyruvate. L-Serine <=> Pyruvate + Ammonia (R00220, EC 4.3.1.19). Catalysed by threonine dehydratase: 123699595, 123699596, 123699598, 123699617.
Formaldehyde => Formate. S-Formylglutathione + H2O <=> Formate + Glutathione (R00527, EC 3.1.2.12). Catalysed by S-formylglutathione hydrolase: 123699589.
Formaldehyde => Formate. S-(Hydroxymethyl)glutathione + NAD+ <=> S-Formylglutathione + NADH + H+ (R06983, EC 1.1.1.284). Catalysed by S-(hydroxymethyl)glutathione dehydrogenase / alcohol dehydrogenase: Fdh (123694504).

Name of this pathway: Carbon metabolism - Colias croceus (clouded yellow)
KEGG pathway ccrc01200
Class: Pathway map

Carbon metabolism is the most basic aspect of life. This map presents an overall view of central carbon metabolism, where the number of carbons is shown for each compound denoted by a circle, excluding a cofactor (CoA, CoM, THF, or THMPT) that is replaced by an asterisk. The map contains carbon utilization pathways of glycolysis (map00010), pentose phosphate pathway (map00030), and citrate cycle (map00020), and six known carbon fixation pathways (map00710 and map00720) as well as some pathways of methane metabolism (map00680). The six carbon fixation pathways are: (1) reductive pentose phosphate cycle (Calvin cycle) in plants and cyanobacteria that perform oxygenic photosynthesis, (2) reductive citrate cycle in photosynthetic green sulfur bacteria and some chemolithoautotrophs, (3) 3-hydroxypropionate bi-cycle in photosynthetic green nonsulfur bacteria, two variants of 4-hydroxybutyrate pathways in Crenarchaeota called (4) hydroxypropionate-hydroxybutyrate cycle and (5) dicarboxylate-hydroxybutyrate cycle, and (6) reductive acetyl-CoA pathway in methanogenic bacteria.

[Modules complete in this genome]
Serine biosynthesis, glycerate-3P => serine (M00020)
Citrate cycle, first carbon oxidation, oxaloacetate => 2-oxoglutarate (M00010)
Citrate cycle, second carbon oxidation, 2-oxoglutarate => oxaloacetate (M00011)
Glycolysis, core module involving three-carbon compounds (M00002)
Pentose phosphate pathway (Pentose phosphate cycle) (M00004)
PRPP biosynthesis, ribose-5P => PRPP (M00005)
Pentose phosphate pathway, oxidative phase, glucose-6P => ribulose-5P (M00006)
Glycolysis (Embden-Meyerhof pathway), glucose => pyruvate (M00001)
Pentose phosphate pathway, non-oxidative phase, fructose-6P => ribose-5P (M00007)
Citrate cycle (TCA cycle, Krebs cycle) (M00009)
Malonate semialdehyde pathway, propanoyl-CoA => acetyl-CoA (M00013)
Glycine cleavage system (M00621)
Pyruvate oxidation, pyruvate => acetyl-CoA (M00307)
